Valine, leucine and isoleucine degradation - Proteus sp. NMG38-2
KEGG pathway pron00280
Organism: Proteus sp. NMG38-2 (Prokaryotes > Bacteria > Enterobacteria > Proteus)
Derived from the reference map by orthology, which does not show that the pathway is active here.
Only part of this genome's gene assignments is listed here.
Class: Metabolism > Amino acid metabolism

## Reactions
* L-Leucine <=> 4-Methyl-2-oxopentanoate. L-Leucine + 2-Oxoglutarate <=> 4-Methyl-2-oxopentanoate + L-Glutamate (R01090, EC 2.6.1.42). Catalysed by branched-chain amino acid aminotransferase: LG402_00915.
* Enzyme N6-(dihydrolipoyl)lysine => Enzyme N6-(lipoyl)lysine. Enzyme N6-(dihydrolipoyl)lysine + NAD+ <=> Enzyme N6-(lipoyl)lysine + NADH + H+ (R07618, EC 1.8.1.4). Catalysed by dihydrolipoyl dehydrogenase: lpdA (LG402_14785).
* 2-Methylbut-2-enoyl-CoA => (2S,3S)-3-Hydroxy-2-methylbutanoyl-CoA. (2S,3S)-3-Hydroxy-2-methylbutanoyl-CoA <=> 2-Methylbut-2-enoyl-CoA + H2O (R04204, EC 4.2.1.17). Catalysed by 3-hydroxyacyl-CoA dehydrogenase / enoyl-CoA hydratase / 3-hydroxybutyryl-CoA epimerase: fadJ (LG402_13500); 3-hydroxyacyl-CoA dehydrogenase / enoyl-CoA hydratase / 3-hydroxybutyryl-CoA epimerase / enoyl-CoA isomerase: fadB (LG402_02150).
* (2S,3S)-3-Hydroxy-2-methylbutanoyl-CoA <=> 2-Methylacetoacetyl-CoA. (2S,3S)-3-Hydroxy-2-methylbutanoyl-CoA + NAD+ <=> 2-Methylacetoacetyl-CoA + NADH + H+ (R04203, EC 1.1.1.35). Catalysed by 3-hydroxyacyl-CoA dehydrogenase / enoyl-CoA hydratase / 3-hydroxybutyryl-CoA epimerase: fadJ; 3-hydroxyacyl-CoA dehydrogenase / enoyl-CoA hydratase / 3-hydroxybutyryl-CoA epimerase / enoyl-CoA isomerase: fadB.
* 2-Methylacetoacetyl-CoA => Propanoyl-CoA + Acetyl-CoA. Propanoyl-CoA + Acetyl-CoA <=> CoA + 2-Methylacetoacetyl-CoA (R00927, EC 2.3.1.16). Catalysed by acetyl-CoA acyltransferase: fadA (LG402_02145), fadI (LG402_13505).
* Acetyl-CoA <=> Acetoacetyl-CoA. 2 Acetyl-CoA <=> CoA + Acetoacetyl-CoA (R00238, EC 2.3.1.16). Catalysed by acetyl-CoA acyltransferase: fadA, fadI.
* 2-Methylprop-2-enoyl-CoA => (S)-3-Hydroxyisobutyryl-CoA. 2-Methylprop-2-enoyl-CoA + H2O <=> (S)-3-Hydroxyisobutyryl-CoA (R04224, EC 4.2.1.17). Catalysed by 3-hydroxyacyl-CoA dehydrogenase / enoyl-CoA hydratase / 3-hydroxybutyryl-CoA epimerase: fadJ; 3-hydroxyacyl-CoA dehydrogenase / enoyl-CoA hydratase / 3-hydroxybutyryl-CoA epimerase / enoyl-CoA isomerase: fadB.
* 3-Methylcrotonyl-CoA <=> 3-Hydroxyisovaleryl-CoA. 3-Hydroxyisovaleryl-CoA <=> 3-Methylcrotonyl-CoA + H2O (R04137, EC 4.2.1.17). Catalysed by 3-hydroxyacyl-CoA dehydrogenase / enoyl-CoA hydratase / 3-hydroxybutyryl-CoA epimerase: fadJ; 3-hydroxyacyl-CoA dehydrogenase / enoyl-CoA hydratase / 3-hydroxybutyryl-CoA epimerase / enoyl-CoA isomerase: fadB.
* L-Valine <=> 3-Methyl-2-oxobutanoic acid. L-Valine + 2-Oxoglutarate <=> 3-Methyl-2-oxobutanoic acid + L-Glutamate (R01214, EC 2.6.1.42). Catalysed by branched-chain amino acid aminotransferase: LG402_00915.
* L-Isoleucine <=> (S)-3-Methyl-2-oxopentanoic acid. L-Isoleucine + 2-Oxoglutarate <=> (S)-3-Methyl-2-oxopentanoic acid + L-Glutamate (R02199, EC 2.6.1.42). Catalysed by branched-chain amino acid aminotransferase: LG402_00915.
